nicotinate degradation II in an organism or community that the file does not name
Subsystem of metaCycRxns (SysBioChalmers/RAVEN), a genome-scale metabolic model of an organism or community that the file does not name. It holds 5 reactions.

1. RXN-11353
   an oxidized electron carrier + Niacin + H2O => 6-Hydroxynicotinate + A(H2)

2. 6-hydroxynicotinate:O2 oxidoreductase, EC 1.17.3.3
   6-Hydroxynicotinate + O2 + H2O => 2,6-Dihydroxynicotinate + H2O2

3. rxn07773
   2,6-Dihydroxynicotinate + O2 + H2O => CO2 + Formate + Maleamate + H+

4. Pyrazinamidase, EC 3.5.1.107
   Maleamate + H2O => NH3 + Maleate

5. Maleate cis-trans-isomerase, EC 5.2.1.1
   Maleate <=> Fumarate